A KEGG organism pathway
Organism: Chlamydia trachomatis L2b/CV204 (Prokaryotes > Bacteria > Chlamydiota > Chlamydia)
Derived from the reference map by orthology, which does not show that the pathway is active here.

[Genes]
* L2BCV204_00266: DNA polymerase III subunit epsilon [K02342; EC 2.7.7.7]
* L2BCV204_00562: DNA polymerase III subunit epsilon [K02342; EC 2.7.7.7]
* L2BCV204_00572: DNA polymerase III subunit alpha [K02337; EC 2.7.7.7]
* L2BCV204_00188: DNA polymerase III subunit delta' [K02343; EC 2.7.7.7]
* L2BCV204_00344: DNA polymerase III subunits gamma and tau [K02343; EC 2.7.7.7]
* L2BCV204_00049: hypothetical protein [K02340; EC 2.7.7.7]
* L2BCV204_00078: DNA polymerase III subunit beta [K02338; EC 2.7.7.7]
* L2BCV204_00522: replicative DNA helicase [K02314; EC 5.6.2.3]
* L2bCV204_p_3: putative helicase, DnaB family [K02314; EC 5.6.2.3]
* L2BCV204_00841: DNA primase [K02316; EC 2.7.7.101]
* L2BCV204_00046: single-stranded DNA-binding protein [K03111]
* L2BCV204_00031: ribonuclease HII [K03470; EC 3.1.26.4]
* L2BCV204_00009: ribonuclease HIII [K03471; EC 3.1.26.4]
* L2BCV204_00150: NAD-dependent DNA ligase LigA [K01972; EC 6.5.1.2]

Name of this pathway: DNA replication - Chlamydia trachomatis L2b/CV204
KEGG pathway ctrv03030
Class: Genetic Information Processing > Replication and repair
